One subsystem of 1496.6008.PATRIC.KEGGprot.bhi (csbl/cdifficile_diet_interactions), a genome-scale metabolic model of an organism or community that the file does not name: 8 reactions and 17 genes.
The model file names no subsystems; reactions are grouped by the subsystem or pathway that their identifiers have in BiGG, VMH, KEGG or MetaCyc, so a group may be only a fragment of its pathway.
Identifiers like cdf:CD630_26760 are KEGG genes, often of other species, which seem to stand in for this genome's matching genes.

reaction | equation | compartment | EC | gene rule | PMID
Acetyl-Coa C-Acyltransferase, Putative / 3-Ketoacyl-Coa Thiolase, Putative | 2 Acetyl-CoA ⇌ CoA + Acetoacetyl-CoA | cytosol | 2.3.1.9 | cdf:CD630_26760 or cdf:CD630_10590 or cdf:CD630_29700 | -
primary_alcohol:NAD+ oxidoreductase | 1-Alcohol + NAD ⇌ NADH + H+ + RCHO | cytosol | 1.1.1.1, 1.1.1.71 | pdc:CDIF630_03291 or toc:Toce_0214 or phy:AJ81_06075 or pdc:CDIF630_03250 or cdf:CD630_03340 | -
Aldehyde:NAD+ oxidoreductase | RCHO + H2O + NAD ⇌ Fatty acid + NADH + 2 H+ | cytosol | 1.2.1.3, 1.2.1.5 | cdf:CD630_22060 | -
Butanoyl-CoA:oxygen 2-oxidoreductase | FAD + Butyryl-CoA ⇌ Crotonyl-CoA + FADH2 | cytosol | 1.3.3.6, 1.3.8.1, 1.3.99.- | nth:Nther_1881 or cdf:CD630_10540 or acac:EYQ97_00785 or psyt:DSAG12_01122 or fnu:FN1424 or ctc:CTC_01387 | -
Probable Enoyl-Coa Hydratase/Isomerase | Crotonyl-CoA + H2O ⇌ (S)-3-Hydroxybutyryl-CoA | cytosol | 4.2.1.-, 4.2.1.17, 4.2.1.55 | pdc:CDIF630_00919 or cdc:CD196_0934 | -
Lauroyl-CoA:(acceptor) 2,3-oxidoreductase | (2E)-Dodecenoyl-CoA + FADH2 → Lauroyl-CoA + FAD | cytosol | 1.3.3.6, 1.3.99.-, 1.3.99.13 | psyt:DSAG12_01122 | -
Octanoyl-CoA:oxygen 2-oxidoreductase | (2E)-Octenoyl-CoA + FADH2 → Octanoyl-CoA + FAD | cytosol | 1.3.3.6, 1.3.99.-, 1.3.99.13 | psyt:DSAG12_01122 | -
Decanoyl-CoA:(acceptor) 2,3-oxidoreductase | (2E)-Decenoyl-CoA + FADH2 → Decanoyl-CoA + FAD | cytosol | 1.3.3.6, 1.3.99.-, 1.3.99.13 | psyt:DSAG12_01122 | -

Genes: cdf:CD630_26760, cdf:CD630_10590, cdf:CD630_29700, cdf:CD630_22060, pdc:CDIF630_00919, cdc:CD196_0934, pdc:CDIF630_03291, toc:Toce_0214, phy:AJ81_06075, pdc:CDIF630_03250, cdf:CD630_03340, nth:Nther_1881, cdf:CD630_10540, acac:EYQ97_00785, psyt:DSAG12_01122, fnu:FN1424, ctc:CTC_01387

Subsystem: Fatty Acid Degradation